Cardiolipin Biosynthesis CL(10:0/11:0/18:0/i-22:0) (SMP0176074, PW177766)

Organism: Homo sapiens
Category: Metabolic

Description
Cardiolipin (CL) is an important component of the inner mitochondrial membrane where it constitutes about 20% of the total lipid composition. It is essential for the optimal function of numerous enzymes that are involved in mitochondrial energy metabolism (Wikipedia). Cardiolipin biosynthesis occurs mainly in the mitochondria, but there also exists an alternative synthesis route for CDP-diacylglycerol that takes place in the endoplasmic reticulum. This second route may supplement this pathway. All membrane-localized enzymes are coloured dark green in the image. First, dihydroxyacetone phosphate (or glycerone phosphate) from glycolysis is used by the cytosolic enzyme glycerol-3-phosphate dehydrogenase [NAD(+)] to synthesize sn-glycerol 3-phosphate. Second, the mitochondrial outer membrane enzyme glycerol-3-phosphate acyltransferase esterifies an acyl-group to the sn-1 position of sn-glycerol 3-phosphate to form 1-acyl-sn-glycerol 3-phosphate (lysophosphatidic acid or LPA). Third, the enzyme 1-acyl-sn-glycerol-3-phosphate acyltransferase converts LPA into phosphatidic acid (PA or 1,2-diacyl-sn-glycerol 3-phosphate) by esterifying an acyl-group to the sn-2 position of the glycerol backbone. PA is then transferred to the inner mitochondrial membrane to continue cardiolipin synthesis. Fourth, magnesium-dependent phosphatidate cytidylyltransferase catalyzes the conversion of PA into CDP-diacylglycerol. Fifth, CDP-diacylglycerol--glycerol-3-phosphate 3-phosphatidyltransferase synthesizes phosphatidylglycerophosphate (PGP). Sixth, phosphatidylglycerophosphatase and protein-tyrosine phosphatase dephosphorylates PGP to form phosphatidylglycerol (PG). Last, cardiolipin synthase catalyzes the synthesis of cardiolipin by transferring a phosphatidyl group from a second CDP-diacylglycerol to PG. It requires a divalent metal cation cofactor.

References
PMID 16678169, PMID 21173190, PMID 22409430, PMID 16460752, PMID 24549054, PMID 7772607, PMID 14702039, PMID 17974005